One subsystem of AGORA 1.03 Blastococcus massiliensis AP3, a genome-scale metabolic model of Blastococcus massiliensis AP3: 9 reactions and 25 genes.

1. 2-Hydroxybutyrate:NAD+ Oxidoreductase, EC 1.1.1.27
   2-Hydroxybutyrate + NAD+ <-> 2-Oxobutanoate + H+ + NADH  (cytosol)
   Genes: g.208017.CDS.66

2. Acetoacetyl Coenzyme A:Acetate Coa-Transferase, EC 6.2.1.16
   acetoacetate + ATP + CoA -> Acetoacetyl-CoA + AMP + Diphosphate  (cytosol)
   Genes: (g.208017.CDS.2827 or g.208017.CDS.2133) or ((g.208017.CDS.1113 or g.208017.CDS.3663 or g.208017.CDS.963 or g.208017.CDS.108 or g.208017.CDS.2913 or g.208017.CDS.3127 or g.208017.CDS.3556 or g.208017.CDS.270 or g.208017.CDS.1250 or g.208017.CDS.1956 or g.208017.CDS.3302 or g.208017.CDS.3700 or g.208017.CDS.2360 or g.208017.CDS.3558 or g.208017.CDS.794) and unknown gene)

3. Methylmalonyl-CoA mutase
   Succinyl-CoA <-> (R)-methylmalonyl-CoA(5-)  (cytosol)
   Genes: g.208017.CDS.3357 or g.208017.CDS.2255

4. methylmalonyl-CoA epimerase, EC 5.1.99.1
   (R)-methylmalonyl-CoA(5-) <-> (S)-methylmalonyl-CoA(5-)  (cytosol)
   Genes: g.208017.CDS.1623

5. S 2 Methyl 3 oxopropanoyl CoA pyruvate carboxyltransferase
   (S)-methylmalonyl-CoA(5-) + pyruvate <-> Oxaloacetate + Propanoyl-CoA  (cytosol)
   Genes: g.208017.CDS.240

6. Malonyl CoA pyruvate carboxytransferase
   Malonyl-CoA + pyruvate <-> Acetyl-CoA + Oxaloacetate  (cytosol)
   Genes: g.208017.CDS.240

7. 3-Oxopropanoate:NADP+ oxidoreductase (decarboxylating, CoA-acetylating)
   CoA + 3-oxopropanoate + NADP+ <-> H+ + Malonyl-CoA + NADPH  (cytosol)
   Genes: g.208017.CDS.1483

8. Propionate kinase, EC 2.7.2.15
   ADP + Propanoyl phosphate <-> ATP + propionate  (cytosol)
   Genes: g.208017.CDS.3073

9. Acetate Coenzyme A Ligase (ADP-Forming), EC 6.2.1.13
   ATP + CoA + propionate -> ADP + phosphate + Propanoyl-CoA  (cytosol)
   Genes: unknown gene and g.208017.CDS.1114

Genes: g.208017.CDS.66, g.208017.CDS.2827, g.208017.CDS.2133, g.208017.CDS.1113, g.208017.CDS.3663, g.208017.CDS.963, g.208017.CDS.108, g.208017.CDS.2913, g.208017.CDS.3127, g.208017.CDS.3556, g.208017.CDS.270, g.208017.CDS.1250, g.208017.CDS.1956, g.208017.CDS.3302, g.208017.CDS.3700, g.208017.CDS.2360, g.208017.CDS.3558, g.208017.CDS.794, g.208017.CDS.1114, g.208017.CDS.240, g.208017.CDS.1623, g.208017.CDS.3357, g.208017.CDS.2255, g.208017.CDS.1483, g.208017.CDS.3073

Subsystem: Propanoate metabolism